A KEGG organism pathway
Organism: Acetobacter pasteurianus IFO 3283-26 (Prokaryotes > Bacteria > Alphaproteobacteria > Acetobacter)
Derived from the reference map by orthology, which does not show that the pathway is active here.
Only part of this genome's gene assignments is listed here.

Reactions
  N-Acylsphingosine => Glucosylceramide. UDP-glucose + N-Acylsphingosine <=> UDP + Glucosylceramide (R01497, EC 2.4.1.80). Catalysed by ceramide glucosyltransferase: APA26_03950.
  Gangliotriaosylceramide-II3 sulfate => Lactosylceramide sulfate. Gangliotriaosylceramide-II3 sulfate + H2O <=> Lactosylceramide sulfate + N-Acetyl-D-galactosamine (R12963, EC 3.2.1.52). Catalysed by hexosaminidase: APA26_04270.
  Globoside => alpha-D-Galactosyl-(1->4)-beta-D-galactosyl-(1->4)-beta-D-glucosyl-(1<->1)-ceramide. alpha-D-Galactosyl-(1->4)-beta-D-galactosyl-(1->4)-beta-D-glucosyl-(1<->1)-ceramide + N-Acetyl-D-galactosamine <=> Globoside + H2O (R04184, EC 3.2.1.52). Catalysed by hexosaminidase: APA26_04270.
  N-Acetyl-D-galactosaminyl-(N-acetylneuraminyl)-D-galactosyl-D-glucosylceramide => GM3. N-Acetyl-D-galactosaminyl-(N-acetylneuraminyl)-D-galactosyl-D-glucosylceramide + H2O <=> GM3 + N-Acetyl-D-galactosamine (R04586, EC 3.2.1.52). Catalysed by hexosaminidase: APA26_04270.
  GA2 => Lactosylceramide. GA2 + H2O <=> Lactosylceramide + N-Acetyl-D-galactosamine (R03492, EC 3.2.1.52). Catalysed by hexosaminidase: APA26_04270.

This pathway is Sphingolipid metabolism - Acetobacter pasteurianus IFO 3283-26.
KEGG pathway apx00600
Class: Metabolism > Lipid metabolism
